# Metabolic pathways - Comamonas sp. B21-038 (part 2 of 5)
KEGG pathway comb01100
Organism: Comamonas sp. B21-038 (Prokaryotes > Bacteria > Betaproteobacteria > Comamonas)
Projected from a reference pathway through KEGG orthologs, so not all of it need apply to this organism.
Only part of this genome's gene assignments is listed here.

[UDP-MurNAc biosynthesis, Fru-6P => UDP-MurNAc (module M00995, complete in this genome)]
(3) alpha-D-Glucosamine 1-phosphate <=> N-Acetyl-alpha-D-glucosamine 1-phosphate. Acetyl-CoA + alpha-D-Glucosamine 1-phosphate <=> CoA + N-Acetyl-alpha-D-glucosamine 1-phosphate (R05332, EC 2.3.1.157). Catalysed by bifunctional UDP-N-acetylglucosamine pyrophosphorylase / glucosamine-1-phosphate N-acetyltransferase: glmU (MJ205_16665).
(4) N-Acetyl-alpha-D-glucosamine 1-phosphate <=> UDP-N-acetyl-alpha-D-glucosamine. UTP + N-Acetyl-alpha-D-glucosamine 1-phosphate <=> Diphosphate + UDP-N-acetyl-alpha-D-glucosamine (R00416, EC 2.7.7.23). Catalysed by bifunctional UDP-N-acetylglucosamine pyrophosphorylase / glucosamine-1-phosphate N-acetyltransferase: glmU.
(5) UDP-N-acetyl-alpha-D-glucosamine <=> UDP-N-acetyl-3-(1-carboxyvinyl)-D-glucosamine. Phosphoenolpyruvate + UDP-N-acetyl-alpha-D-glucosamine <=> UDP-N-acetyl-3-(1-carboxyvinyl)-D-glucosamine + Orthophosphate (R00660, EC 2.5.1.7). Catalysed by UDP-N-acetylglucosamine 1-carboxyvinyltransferase: MJ205_03560.
(6) UDP-N-acetyl-3-(1-carboxyvinyl)-D-glucosamine <=> UDP-N-acetylmuramate. UDP-N-acetylmuramate + NAD+ <=> UDP-N-acetyl-3-(1-carboxyvinyl)-D-glucosamine + NADH + H+ (R03191, EC 1.3.1.98). Catalysed by UDP-N-acetylmuramate dehydrogenase: murB (MJ205_09900). Alternatively: UDP-N-acetylmuramate + NADP+ <=> UDP-N-acetyl-3-(1-carboxyvinyl)-D-glucosamine + NADPH + H+ (R03192, EC 1.3.1.98). Catalysed by UDP-N-acetylmuramate dehydrogenase: murB.

[Shikimate pathway, phosphoenolpyruvate + erythrose-4P => chorismate (module M00022, complete in this genome)]
(1) Phosphoenolpyruvate + D-Erythrose 4-phosphate <=> 2-Dehydro-3-deoxy-D-arabino-heptonate 7-phosphate. Reaction R01826.
(2) 2-Dehydro-3-deoxy-D-arabino-heptonate 7-phosphate <=> 3-Dehydroquinate. 2-Dehydro-3-deoxy-D-arabino-heptonate 7-phosphate <=> 3-Dehydroquinate + Orthophosphate (R03083, EC 4.2.3.4). Catalysed by 3-dehydroquinate synthase: aroB (MJ205_00655).
(3) 3-Dehydroquinate <=> 3-Dehydroshikimate. 3-Dehydroquinate <=> 3-Dehydroshikimate + H2O (R03084, EC 4.2.1.10). Catalysed by 3-dehydroquinate dehydratase II: aroQ (MJ205_12600).
(4) 3-Dehydroshikimate <=> Shikimate. Shikimate + NADP+ <=> 3-Dehydroshikimate + NADPH + H+ (R02413, EC 1.1.1.25). Catalysed by shikimate dehydrogenase: aroE (MJ205_00415).
(5) Shikimate <=> Shikimate 3-phosphate. ATP + Shikimate <=> ADP + Shikimate 3-phosphate (R02412, EC 2.7.1.71). Catalysed by shikimate kinase: MJ205_00650.
(6) Shikimate 3-phosphate <=> 5-O-(1-Carboxyvinyl)-3-phosphoshikimate. Reaction R03460.
(7) 5-O-(1-Carboxyvinyl)-3-phosphoshikimate <=> Chorismate. 5-O-(1-Carboxyvinyl)-3-phosphoshikimate <=> Chorismate + Orthophosphate (R01714, EC 4.2.3.5). Catalysed by chorismate synthase: aroC (MJ205_05700).

[Riboflavin biosynthesis, plants and bacteria, GTP => riboflavin/FMN/FAD (module M00125, complete in this genome)]
(1) GTP <=> 2,5-Diamino-6-(5-phospho-D-ribosylamino)pyrimidin-4(3H)-one. GTP + 4 H2O <=> Formate + 2,5-Diamino-6-(5-phospho-D-ribosylamino)pyrimidin-4(3H)-one + 2 Orthophosphate (R00425, EC 3.5.4.25). Catalysed by GTP cyclohydrolase II: ribA (MJ205_05210); 3,4-dihydroxy 2-butanone 4-phosphate synthase / GTP cyclohydrolase II: ribB (MJ205_04590).
(2) 2,5-Diamino-6-(5-phospho-D-ribosylamino)pyrimidin-4(3H)-one <=> 5-Amino-6-(5'-phosphoribosylamino)uracil. 2,5-Diamino-6-(5-phospho-D-ribosylamino)pyrimidin-4(3H)-one + H2O <=> 5-Amino-6-(5'-phosphoribosylamino)uracil + Ammonia (R03459, EC 3.5.4.26). Catalysed by diaminohydroxyphosphoribosylaminopyrimidine deaminase / 5-amino-6-(5-phosphoribosylamino)uracil reductase: ribD (MJ205_14680).
(3) 5-Amino-6-(5'-phosphoribosylamino)uracil <=> 5-Amino-6-(5'-phospho-D-ribitylamino)uracil. 5-Amino-6-(5'-phospho-D-ribitylamino)uracil + NADP+ <=> 5-Amino-6-(5'-phosphoribosylamino)uracil + NADPH + H+ (R03458, EC 1.1.1.193). Catalysed by diaminohydroxyphosphoribosylaminopyrimidine deaminase / 5-amino-6-(5-phosphoribosylamino)uracil reductase: ribD.
(4) 5-Amino-6-(5'-phospho-D-ribitylamino)uracil <=> 5-Amino-6-(1-D-ribitylamino)uracil. 5-Amino-6-(5'-phospho-D-ribitylamino)uracil + H2O <=> 5-Amino-6-(1-D-ribitylamino)uracil + Orthophosphate (R07280, EC 3.1.3.104). Catalysed by FMN hydrolase / 5-amino-6-(5-phospho-D-ribitylamino)uracil phosphatase: MJ205_14560.
(5) New starting compound: D-Ribulose 5-phosphate <=> L-3,4-Dihydroxybutan-2-one 4-phosphate. D-Ribulose 5-phosphate <=> L-3,4-Dihydroxybutan-2-one 4-phosphate + Formate (R07281, EC 4.1.99.12). Catalysed by 3,4-dihydroxy 2-butanone 4-phosphate synthase / GTP cyclohydrolase II: ribB.
(6) 5-Amino-6-(1-D-ribitylamino)uracil + L-3,4-Dihydroxybutan-2-one 4-phosphate <=> 6,7-Dimethyl-8-(D-ribityl)lumazine. Reaction R04457.
(7) 6,7-Dimethyl-8-(D-ribityl)lumazine <=> Riboflavin. Reaction R00066.
(8) Riboflavin <=> FMN. Reaction R00549.
(9) FMN <=> FAD. Reaction R00161.

[Pyrimidine ribonucleotide biosynthesis, UMP => UDP/UTP,CDP/CTP (module M00052, complete in this genome)]
(1) UMP <=> UDP. ATP + UMP <=> ADP + UDP (R00158, EC 2.7.4.22). Catalysed by uridylate kinase: pyrH (MJ205_05785).
(2) UDP <=> UTP. ATP + UDP <=> ADP + UTP (R00156, EC 2.7.4.6). Catalysed by nucleoside-diphosphate kinase: ndk (MJ205_10615).
(3) UTP <=> CTP. ATP + UTP + Ammonia <=> ADP + Orthophosphate + CTP (R00571, EC 6.3.4.2). Catalysed by CTP synthase: MJ205_09435. Alternatively: ATP + UTP + L-Glutamine + H2O <=> ADP + Orthophosphate + CTP + L-Glutamate (R00573, EC 6.3.4.2). Catalysed by CTP synthase: MJ205_09435.
(4) CTP <=> CDP. ATP + CDP <=> ADP + CTP (R00570, EC 2.7.4.6). Catalysed by nucleoside-diphosphate kinase: ndk.

[Tyrosine degradation, tyrosine => homogentisate (module M00044, complete in this genome)]
(1) L-Tyrosine <=> 3-(4-Hydroxyphenyl)pyruvate. L-Tyrosine + 2-Oxoglutarate <=> 3-(4-Hydroxyphenyl)pyruvate + L-Glutamate (R00734, EC 2.6.1.1, 2.6.1.57, 2.6.1.9). Catalysed by aspartate aminotransferase: MJ205_04975, MJ205_22380; histidinol-phosphate aminotransferase: hisC, MJ205_03455; aromatic-amino-acid transaminase: MJ205_07185.
(2) 3-(4-Hydroxyphenyl)pyruvate <=> Homogentisate. 3-(4-Hydroxyphenyl)pyruvate + Oxygen <=> Homogentisate + CO2 (R02521, EC 1.13.11.27). Catalysed by 4-hydroxyphenylpyruvate dioxygenase: hppD (MJ205_17230).
(3) Homogentisate <=> 4-Maleylacetoacetate. Homogentisate + Oxygen <=> 4-Maleylacetoacetate (R02519, EC 1.13.11.5). Catalysed by homogentisate 1,2-dioxygenase: hmgA (MJ205_18060).
(4) 4-Maleylacetoacetate <=> 4-Fumarylacetoacetate (R03181, EC 5.2.1.2). Catalysed by maleylacetoacetate isomerase: maiA (MJ205_07930).
(5) 4-Fumarylacetoacetate <=> Acetoacetate + Fumarate. Acetoacetate + Fumarate <=> 4-Fumarylacetoacetate + H2O (R01364, EC 3.7.1.2). Catalysed by fumarylacetoacetase: fahA (MJ205_18055); fumarylacetoacetate (FAA) hydrolase: MJ205_18070.

[Citrate cycle, second carbon oxidation, 2-oxoglutarate => oxaloacetate (module M00011, complete in this genome)]
(1) 2-Oxoglutarate + Enzyme N6-(lipoyl)lysine => [Dihydrolipoyllysine-residue succinyltransferase] S-succinyldihydrolipoyllysine. Reaction R00621 then R03316 or R01700.
(2) [Dihydrolipoyllysine-residue succinyltransferase] S-succinyldihydrolipoyllysine => Succinyl-CoA + Enzyme N6-(dihydrolipoyl)lysine. Succinyl-CoA + Enzyme N6-(dihydrolipoyl)lysine <=> CoA + [Dihydrolipoyllysine-residue succinyltransferase] S-succinyldihydrolipoyllysine (R02570, EC 2.3.1.61). Catalysed by 2-oxoglutarate dehydrogenase E2 component (dihydrolipoamide succinyltransferase): odhB (MJ205_09115).
(3) Enzyme N6-(dihydrolipoyl)lysine <=> Enzyme N6-(lipoyl)lysine. Enzyme N6-(dihydrolipoyl)lysine + NAD+ <=> Enzyme N6-(lipoyl)lysine + NADH + H+ (R07618, EC 1.8.1.4). Catalysed by dihydrolipoyl dehydrogenase: lpdA (MJ205_08080), lpdA (MJ205_09105).
(4) Succinyl-CoA <=> Succinate. ATP + Succinate + CoA <=> ADP + Orthophosphate + Succinyl-CoA (R00405, EC 6.2.1.5). Catalysed by succinyl-CoA synthetase alpha subunit: sucD (MJ205_18715); succinyl-CoA synthetase beta subunit: sucC (MJ205_18720).
(5) Succinate <=> Fumarate. Reaction R02164 (sdhA, sdhC, sdhD), as in step 6 of module M00982.
(6) Fumarate <=> (S)-Malate. Reaction R01082 (MJ205_03260, fumC), as in step 7 of module M00982.
(7) (S)-Malate <=> Oxaloacetate. Reaction R00361 (mqo), as in step 8 of module M00982.

[Glycolysis, core module involving three-carbon compounds (module M00002, complete in this genome)]
(1) Glycerone phosphate <=> D-Glyceraldehyde 3-phosphate. D-Glyceraldehyde 3-phosphate <=> Glycerone phosphate (R01015, EC 5.3.1.1). Catalysed by triosephosphate isomerase (TIM): tpiA (MJ205_03980).
(2) D-Glyceraldehyde 3-phosphate <=> 3-Phospho-D-glyceroyl phosphate. D-Glyceraldehyde 3-phosphate + Orthophosphate + NAD+ <=> 3-Phospho-D-glyceroyl phosphate + NADH + H+ (R01061, EC 1.2.1.12). Catalysed by glyceraldehyde 3-phosphate dehydrogenase (phosphorylating): gap (MJ205_19580).
(3) 3-Phospho-D-glyceroyl phosphate <=> 3-Phospho-D-glycerate. Reaction R01512.
(4) 3-Phospho-D-glycerate <=> 2-Phospho-D-glycerate. 2-Phospho-D-glycerate <=> 3-Phospho-D-glycerate (R01518, EC 5.4.2.11). Catalysed by 2,3-bisphosphoglycerate-dependent phosphoglycerate mutase: gpmA (MJ205_15265); 2,3-bisphosphoglycerate-dependent phosphoglycerate mutase: MJ205_17450.
(5) 2-Phospho-D-glycerate <=> Phosphoenolpyruvate. 2-Phospho-D-glycerate <=> Phosphoenolpyruvate + H2O (R00658, EC 4.2.1.11). Catalysed by enolase 1/2/3: eno (MJ205_09450).
(6) Phosphoenolpyruvate <=> Pyruvate. ATP + Pyruvate <=> ADP + Phosphoenolpyruvate (R00200, EC 2.7.1.40). Catalysed by pyruvate kinase: pyk (MJ205_18380).

[Pentose phosphate pathway, non-oxidative phase, fructose-6P => ribose-5P (module M00007, complete in this genome)]
(1) D-Fructose 6-phosphate + D-Glyceraldehyde 3-phosphate <=> D-Erythrose 4-phosphate + D-Xylulose 5-phosphate (R01067, EC 2.2.1.1). Catalysed by transketolase: tkt (MJ205_19590).
(2) D-Erythrose 4-phosphate + D-Fructose 6-phosphate <=> Sedoheptulose 7-phosphate + D-Glyceraldehyde 3-phosphate. Sedoheptulose 7-phosphate + D-Glyceraldehyde 3-phosphate <=> D-Erythrose 4-phosphate + D-Fructose 6-phosphate (R08575, EC 2.2.1.2). Catalysed by transaldolase: tal (MJ205_16070).
(3) Sedoheptulose 7-phosphate + D-Glyceraldehyde 3-phosphate <=> D-Ribose 5-phosphate + D-Xylulose 5-phosphate (R01641, EC 2.2.1.1). Catalysed by transketolase: tkt.
(4) D-Xylulose 5-phosphate <=> D-Ribulose 5-phosphate. D-Ribulose 5-phosphate <=> D-Xylulose 5-phosphate (R01529, EC 5.1.3.1). Catalysed by ribulose-phosphate 3-epimerase: rpe (MJ205_22700).
(5) D-Ribulose 5-phosphate <=> D-Ribose 5-phosphate. D-Ribose 5-phosphate <=> D-Ribulose 5-phosphate (R01056, EC 5.3.1.6). Catalysed by ribose 5-phosphate isomerase A: rpiA (MJ205_08040).

[Tryptophan biosynthesis, chorismate => tryptophan (module M00023, complete in this genome)]
(1) Chorismate <=> Anthranilate. Chorismate + Ammonia <=> Anthranilate + Pyruvate + H2O (R00985, EC 4.1.3.27). Catalysed by anthranilate synthase component I: trpE (MJ205_22745). Alternatively: Chorismate + L-Glutamine <=> Anthranilate + Pyruvate + L-Glutamate (R00986, EC 4.1.3.27). Catalysed by anthranilate synthase component I: trpE.
(2) Anthranilate <=> N-(5-Phospho-D-ribosyl)anthranilate. Reaction R01073.
(3) N-(5-Phospho-D-ribosyl)anthranilate <=> 1-(2-Carboxyphenylamino)-1-deoxy-D-ribulose 5-phosphate. Reaction R03509.
(4) 1-(2-Carboxyphenylamino)-1-deoxy-D-ribulose 5-phosphate <=> Indoleglycerol phosphate. 1-(2-Carboxyphenylamino)-1-deoxy-D-ribulose 5-phosphate <=> Indoleglycerol phosphate + CO2 + H2O (R03508, EC 4.1.1.48). Catalysed by indole-3-glycerol phosphate synthase: trpC (MJ205_22770).
(5) Indoleglycerol phosphate <=> L-Tryptophan. L-Serine + Indoleglycerol phosphate <=> L-Tryptophan + D-Glyceraldehyde 3-phosphate + H2O (R02722, EC 4.2.1.20). Catalysed by tryptophan synthase alpha chain: trpA (MJ205_14910); tryptophan synthase beta chain: trpB (MJ205_14905), trpB (MJ205_20755).

[Pyrimidine degradation, uracil => beta-alanine, thymine => 3-aminoisobutanoate (module M00046, complete in this genome)]
(1) Uracil <=> 5,6-Dihydrouracil. 5,6-Dihydrouracil + NAD+ <=> Uracil + NADH + H+ (R00977, EC 1.3.1.1). Catalysed by dihydropyrimidine dehydrogenase (NAD+) subunit PreA: preA (MJ205_16005).
(2) 5,6-Dihydrouracil <=> 3-Ureidopropionate. 5,6-Dihydrouracil + H2O <=> 3-Ureidopropionate (R02269, EC 3.5.2.2). Catalysed by dihydropyrimidinase: hydA (MJ205_08400), hydA (MJ205_15995).
(3) 3-Ureidopropionate <=> beta-Alanine. Reaction R00905.
(4) New starting compound: Thymine <=> (R)-5,6-Dihydrothymine. (R)-5,6-Dihydrothymine + NAD+ <=> Thymine + NADH + H+ (R11026, EC 1.3.1.1). Catalysed by dihydropyrimidine dehydrogenase (NAD+) subunit PreA: preA.
(5) (R)-5,6-Dihydrothymine <=> (R)-3-Ureidoisobutyrate. (R)-5,6-Dihydrothymine + H2O <=> (R)-3-Ureidoisobutyrate (R03055, EC 3.5.2.2). Catalysed by dihydropyrimidinase: hydA.
(6) (R)-3-Ureidoisobutyrate <=> (R)-3-Amino-2-methylpropanoate. Reaction R04666.

[Citrate cycle, first carbon oxidation, oxaloacetate => 2-oxoglutarate (module M00010, complete in this genome)]
(1) Oxaloacetate + Acetyl-CoA <=> Citrate. Citrate + CoA <=> Acetyl-CoA + H2O + Oxaloacetate (R00351, EC 2.3.3.5). Catalysed by 2-methylcitrate synthase: prpC.
(2) Citrate <=> Isocitrate. Citrate <=> cis-Aconitate + H2O (R01325, EC 4.2.1.3). Catalysed by aconitate hydratase 2 / 2-methylisocitrate dehydratase: acnB. Then: Isocitrate <=> cis-Aconitate + H2O (R01900, EC 4.2.1.3). Catalysed by aconitate hydratase 2 / 2-methylisocitrate dehydratase: acnB. Alternatively: Citrate <=> Isocitrate (R01324, EC 4.2.1.3). Catalysed by aconitate hydratase 2 / 2-methylisocitrate dehydratase: acnB.
(3) Isocitrate <=> 2-Oxoglutarate. Reaction R01899 then R00268 or R00267 or R00709.

[Glycine cleavage system (module M00621, complete in this genome)]
(1) Glycine + Lipoylprotein <=> [Protein]-S8-aminomethyldihydrolipoyllysine + CO2 (R03425, EC 1.4.4.2). Catalysed by glycine cleavage system P protein (glycine dehydrogenase): gcvP (MJ205_06165).
(2) [Protein]-S8-aminomethyldihydrolipoyllysine + Tetrahydrofolate <=> Dihydrolipoylprotein + 5,10-Methylenetetrahydrofolate + Ammonia (R04125, EC 2.1.2.10). Catalysed by glycine cleavage system T protein (aminomethyltransferase): gcvT (MJ205_06175).
(3) Dihydrolipoylprotein <=> Lipoylprotein. Dihydrolipoylprotein + NAD+ <=> Lipoylprotein + NADH + H+ (R03815, EC 1.8.1.4). Catalysed by dihydrolipoyl dehydrogenase: lpdA.
(4) From the substrate of step 2: Glycine + Tetrahydrofolate <=> Ammonia + 5,10-Methylenetetrahydrofolate. Glycine + Tetrahydrofolate + NAD+ <=> 5,10-Methylenetetrahydrofolate + Ammonia + CO2 + NADH + H+ (R01221, EC 1.4.1.27). Catalysed by glycine cleavage system P protein (glycine dehydrogenase): gcvP; dihydrolipoyl dehydrogenase: lpdA; glycine cleavage system T protein (aminomethyltransferase): gcvT; glycine cleavage system H protein: gcvH (MJ205_06170).

[Catechol ortho-cleavage, catechol => 3-oxoadipate (module M00568, complete in this genome)]
(1) Catechol <=> cis,cis-Muconate. Catechol + Oxygen <=> cis,cis-Muconate (R00817, EC 1.13.11.1). Catalysed by catechol 1,2-dioxygenase: catA (MJ205_11280).
(2) cis,cis-Muconate <=> (S)-5-Oxo-2,5-dihydrofuran-2-acetate (R06989, EC 5.5.1.1). Catalysed by muconate cycloisomerase: MJ205_11275.
(3) (S)-5-Oxo-2,5-dihydrofuran-2-acetate <=> 2-Oxo-2,3-dihydrofuran-5-acetate (R06990, EC 5.3.3.4). Catalysed by muconolactone D-isomerase: catC (MJ205_20435).
(4) 2-Oxo-2,3-dihydrofuran-5-acetate <=> 3-Oxoadipate. 2-Oxo-2,3-dihydrofuran-5-acetate + H2O <=> 3-Oxoadipate (R02991, EC 3.1.1.24). Catalysed by 3-oxoadipate enol-lactonase: pcaD (MJ205_00705), pcaD (MJ205_05295).

[dTDP-L-Rha biosynthesis, Glc-1P => dTDP-L-Rha (module M00793, complete in this genome)]
(1) D-Glucose 1-phosphate <=> dTDP-glucose. dTTP + D-Glucose 1-phosphate <=> Diphosphate + dTDP-glucose (R02328, EC 2.7.7.24). Catalysed by glucose-1-phosphate thymidylyltransferase: rfbA (MJ205_23265).
(2) dTDP-glucose <=> dTDP-4-oxo-6-deoxy-D-glucose. dTDP-glucose <=> dTDP-4-oxo-6-deoxy-D-glucose + H2O (R06513, EC 4.2.1.46). Catalysed by dTDP-glucose 4,6-dehydratase: rfbB (MJ205_23255).
(3) dTDP-4-oxo-6-deoxy-D-glucose <=> dTDP-4-dehydro-beta-L-rhamnose (R06514, EC 5.1.3.13). Catalysed by dTDP-4-dehydrorhamnose 3,5-epimerase: rfbC (MJ205_23270).
(4) dTDP-4-dehydro-beta-L-rhamnose <=> dTDP-L-rhamnose. dTDP-L-rhamnose + NADP+ <=> dTDP-4-dehydro-beta-L-rhamnose + NADPH + H+ (R02777, EC 1.1.1.133). Catalysed by dTDP-4-dehydrorhamnose reductase: rfbD (MJ205_23260).

[Lipoic acid biosynthesis, plants and bacteria, octanoyl-ACP => dihydrolipoyl-E2/H (module M00881, complete in this genome)]
(1) Octanoyl-[acp] <=> [Lipoyl-carrier protein E2]-N6-octanoyl-L-lysine. Octanoyl-[acp] + Lipoyl-carrier protein E2 <=> [Lipoyl-carrier protein E2]-N6-octanoyl-L-lysine + Acyl-carrier protein (R12427, EC 2.3.1.181). Catalysed by lipoyl(octanoyl) transferase: lipB (MJ205_21655).
(2) [Lipoyl-carrier protein E2]-N6-octanoyl-L-lysine <=> Enzyme N6-(dihydrolipoyl)lysine. [Lipoyl-carrier protein E2]-N6-octanoyl-L-lysine + [Fe-S] cluster scaffold protein carrying a [4Fe-4S]2+ cluster + 2 S-Adenosyl-L-methionine + 2 Reduced [2Fe-2S] ferredoxin + 8 H+ <=> Enzyme N6-(dihydrolipoyl)lysine + [Fe-S] cluster scaffold protein + 2 Hydrogen sulfide + 4 Fe2+ + 2 L-Methionine + 2 5'-Deoxyadenosine + 2 Oxidized [2Fe-2S] ferredoxin (R12423, EC 2.8.1.8). Catalysed by lipoyl synthase: lipA (MJ205_21650).
(3) From the substrate of step 1: Octanoyl-[acp] <=> [Glycine cleavage system H]-N6-octanoyl-L-lysine. Octanoyl-[acp] + Glycine cleavage system H <=> [Glycine cleavage system H]-N6-octanoyl-L-lysine + Acyl-carrier protein (R12428, EC 2.3.1.181). Catalysed by lipoyl(octanoyl) transferase: lipB.
(4) [Glycine cleavage system H]-N6-octanoyl-L-lysine <=> Dihydrolipoylprotein. [Glycine cleavage system H]-N6-octanoyl-L-lysine + [Fe-S] cluster scaffold protein carrying a [4Fe-4S]2+ cluster + 2 S-Adenosyl-L-methionine + 2 Reduced [2Fe-2S] ferredoxin + 8 H+ <=> Dihydrolipoylprotein + [Fe-S] cluster scaffold protein + 2 Hydrogen sulfide + 4 Fe2+ + 2 L-Methionine + 2 5'-Deoxyadenosine + 2 Oxidized [2Fe-2S] ferredoxin (R12424, EC 2.8.1.8). Catalysed by lipoyl synthase: lipA.

[Pyrimidine deoxyribonucleotide biosynthesis, UDP => dTTP (module M00938, complete in this genome)]
(1) UDP <=> dUDP. Reaction R02018.
(2) dUDP <=> dUTP. ATP + dUDP <=> ADP + dUTP (R02331, EC 2.7.4.6). Catalysed by nucleoside-diphosphate kinase: ndk.
(3) dUTP <=> dUMP. dUTP + H2O <=> dUMP + Diphosphate (R02100, EC 3.6.1.23). Catalysed by dUTP diphosphatase: dut (MJ205_06010).
(4) dUMP <=> dTMP. Reaction R02101 or R06613.
(5) dTMP <=> dTDP. ATP + dTMP <=> ADP + dTDP (R02094, EC 2.7.4.9). Catalysed by dTMP kinase: tmk (MJ205_06415).
(6) dTDP <=> dTTP. ATP + dTDP <=> ADP + dTTP (R02093, EC 2.7.4.6). Catalysed by nucleoside-diphosphate kinase: ndk.

[Serine biosynthesis, glycerate-3P => serine (module M00020, complete in this genome)]
(1) 3-Phospho-D-glycerate <=> 3-Phosphonooxypyruvate. 3-Phospho-D-glycerate + NAD+ <=> 3-Phosphonooxypyruvate + NADH + H+ (R01513, EC 1.1.1.95). Catalysed by D-3-phosphoglycerate dehydrogenase / 2-oxoglutarate reductase: MJ205_05025, serA (MJ205_21315).
(2) 3-Phosphonooxypyruvate <=> O-Phospho-L-serine. O-Phospho-L-serine + 2-Oxoglutarate <=> 3-Phosphonooxypyruvate + L-Glutamate (R04173, EC 2.6.1.52). Catalysed by phosphoserine aminotransferase: serC (MJ205_04740).
(3) O-Phospho-L-serine <=> L-Serine. O-Phospho-L-serine + H2O <=> L-Serine + Orthophosphate (R00582, EC 3.1.3.3). Catalysed by phosphoserine phosphatase: serB (MJ205_12780).

[Phenylalanine biosynthesis, chorismate => phenylpyruvate => phenylalanine (module M00024, complete in this genome)]
(1) Chorismate <=> Prephenate (R01715, EC 5.4.99.5). Catalysed by chorismate mutase / prephenate dehydratase: pheA (MJ205_04735).
(2) Prephenate <=> Phenylpyruvate. Prephenate <=> Phenylpyruvate + H2O + CO2 (R01373, EC 4.2.1.51). Catalysed by chorismate mutase / prephenate dehydratase: pheA.
(3) Phenylpyruvate <=> L-Phenylalanine. L-Phenylalanine + 2-Oxoglutarate <=> Phenylpyruvate + L-Glutamate (R00694, EC 2.6.1.1, 2.6.1.57, 2.6.1.9). Catalysed by aspartate aminotransferase: MJ205_04975, MJ205_22380; histidinol-phosphate aminotransferase: hisC, MJ205_03455; aromatic-amino-acid transaminase: MJ205_07185.

[Ornithine biosynthesis, glutamate => ornithine (module M00028, complete in this genome)]
(1) L-Glutamate <=> N-Acetyl-L-glutamate. Reaction R00259.
(2) N-Acetyl-L-glutamate <=> N-Acetyl-L-glutamate 5-phosphate. ATP + N-Acetyl-L-glutamate <=> ADP + N-Acetyl-L-glutamate 5-phosphate (R02649, EC 2.7.2.8). Catalysed by acetylglutamate kinase: argB (MJ205_23390).
(3) N-Acetyl-L-glutamate 5-phosphate <=> N-Acetyl-L-glutamate 5-semialdehyde. N-Acetyl-L-glutamate 5-semialdehyde + Orthophosphate + NADP+ <=> N-Acetyl-L-glutamate 5-phosphate + NADPH + H+ (R03443, EC 1.2.1.38). Catalysed by N-acetyl-gamma-glutamyl-phosphate reductase: argC (MJ205_04515), argC (MJ205_18725).
(4) N-Acetyl-L-glutamate 5-semialdehyde <=> N-Acetylornithine. Reaction R02283.
(5) N-Acetylornithine <=> L-Ornithine. N-Acetylornithine + H2O <=> Acetate + L-Ornithine (R00669, EC 3.5.1.16). Catalysed by acetylornithine deacetylase: argE (MJ205_12785).

[Leucine biosynthesis, 2-oxoisovalerate => 2-oxoisocaproate (module M00432, complete in this genome)]
(1) 3-Methyl-2-oxobutanoic acid + Acetyl-CoA <=> alpha-Isopropylmalate. Reaction R01213.
(2) alpha-Isopropylmalate => (2R,3S)-3-Isopropylmalate. alpha-Isopropylmalate <=> 2-Isopropylmaleate + H2O (R03968, EC 4.2.1.33). Catalysed by 3-isopropylmalate/(R)-2-methylmalate dehydratase large subunit: leuC (MJ205_03745), leuC (MJ205_14865); 3-isopropylmalate/(R)-2-methylmalate dehydratase small subunit: leuD (MJ205_03740). Then: (2R,3S)-3-Isopropylmalate <=> 2-Isopropylmaleate + H2O (R04001, EC 4.2.1.33). Catalysed by 3-isopropylmalate/(R)-2-methylmalate dehydratase large subunit: leuC; 3-isopropylmalate/(R)-2-methylmalate dehydratase small subunit: leuD.
(3) (2R,3S)-3-Isopropylmalate <=> 4-Methyl-2-oxopentanoate. (2R,3S)-3-Isopropylmalate + NAD+ <=> (2S)-2-Isopropyl-3-oxosuccinate + NADH + H+ (R04426, EC 1.1.1.85). Catalysed by 3-isopropylmalate dehydrogenase: leuB (MJ205_14880). Then: 4-Methyl-2-oxopentanoate + CO2 <=> (2S)-2-Isopropyl-3-oxosuccinate (R01652). Non-enzymatic.

[Arginine biosynthesis, ornithine => arginine (module M00844, complete in this genome)]
(1) Carbamoyl phosphate + L-Ornithine <=> L-Citrulline. Carbamoyl phosphate + L-Ornithine <=> Orthophosphate + L-Citrulline (R01398, EC 2.1.3.3). Catalysed by ornithine carbamoyltransferase: argF (MJ205_13880).
(2) L-Citrulline + L-Aspartate <=> N-(L-Arginino)succinate. ATP + L-Citrulline + L-Aspartate <=> AMP + Diphosphate + N-(L-Arginino)succinate (R01954, EC 6.3.4.5). Catalysed by argininosuccinate synthase: argG (MJ205_06260).
(3) N-(L-Arginino)succinate <=> L-Arginine + Fumarate. N-(L-Arginino)succinate <=> Fumarate + L-Arginine (R01086, EC 4.3.2.1). Catalysed by argininosuccinate lyase: argH (MJ205_01920).

[CMP-KDO biosynthesis, ribulose-5P => CMP-KDO (module M00063, complete in this genome)]
(1) D-Ribulose 5-phosphate <=> D-Arabinose 5-phosphate. Reaction R01530.
(2) D-Arabinose 5-phosphate <=> 3-Deoxy-D-manno-octulosonate 8-phosphate. 3-Deoxy-D-manno-octulosonate 8-phosphate + Orthophosphate <=> Phosphoenolpyruvate + D-Arabinose 5-phosphate + H2O (R03254, EC 2.5.1.55). Catalysed by 2-dehydro-3-deoxyphosphooctonate aldolase (KDO 8-P synthase): kdsA (MJ205_09440).
(3) 3-Deoxy-D-manno-octulosonate 8-phosphate <=> 3-Deoxy-D-manno-octulosonate. Reaction R03350.
(4) 3-Deoxy-D-manno-octulosonate <=> CMP-3-deoxy-D-manno-octulosonate. CTP + 3-Deoxy-D-manno-octulosonate <=> Diphosphate + CMP-3-deoxy-D-manno-octulosonate (R03351, EC 2.7.7.38). Catalysed by 3-deoxy-manno-octulosonate cytidylyltransferase (CMP-KDO synthetase): kdsB (MJ205_09780).

[Glutathione biosynthesis, glutamate => glutathione (module M00118, complete in this genome)]
(1) L-Glutamate <=> gamma-L-Glutamyl-L-cysteine. ATP + L-Glutamate + L-Cysteine <=> ADP + Orthophosphate + gamma-L-Glutamyl-L-cysteine (R00894, EC 6.3.2.2). Catalysed by glutamate---cysteine ligase: gshA (MJ205_04605), gshA (MJ205_22220).
(2) gamma-L-Glutamyl-L-cysteine <=> Glutathione. ATP + gamma-L-Glutamyl-L-cysteine + Glycine <=> ADP + Orthophosphate + Glutathione (R00497, EC 6.3.2.3). Catalysed by glutathione synthase: gshB (MJ205_22235).

[Proline biosynthesis, glutamate => proline (module M00015, complete in this genome)]
(1) L-Glutamate <=> L-Glutamyl 5-phosphate. ATP + L-Glutamate <=> ADP + L-Glutamyl 5-phosphate (R00239, EC 2.7.2.11). Catalysed by glutamate 5-kinase: proB (MJ205_01090).
(2) L-Glutamyl 5-phosphate <=> L-Glutamate 5-semialdehyde. Reaction R03313.
(3) L-Glutamate 5-semialdehyde <=> (S)-1-Pyrroline-5-carboxylate. L-Glutamate 5-semialdehyde <=> (S)-1-Pyrroline-5-carboxylate + H2O (R03314). Non-enzymatic.
(4) (S)-1-Pyrroline-5-carboxylate <=> L-Proline. L-Proline + NADP+ <=> (S)-1-Pyrroline-5-carboxylate + NADPH + H+ (R01251, EC 1.5.1.2). Catalysed by pyrroline-5-carboxylate reductase: proC (MJ205_22895).

[Phosphatidylethanolamine (PE) biosynthesis, PA => PS => PE (module M00093, complete in this genome)]
(1) Phosphatidate <=> CDP-diacylglycerol. Reaction R01799.
(2) CDP-diacylglycerol <=> Phosphatidylserine. CDP-diacylglycerol + L-Serine <=> CMP + Phosphatidylserine (R01800, EC 2.7.8.8). Catalysed by CDP-diacylglycerol---serine O-phosphatidyltransferase: pssA (MJ205_00210), pssA (MJ205_12420).
(3) Phosphatidylserine <=> Phosphatidylethanolamine. Phosphatidylserine <=> Phosphatidylethanolamine + CO2 (R02055, EC 4.1.1.65). Catalysed by phosphatidylserine decarboxylase: asd (MJ205_07320).

[Proline degradation, proline => glutamate (module M00970, complete in this genome)]
(1) L-Proline <=> (S)-1-Pyrroline-5-carboxylate. L-Proline + Quinone <=> (S)-1-Pyrroline-5-carboxylate + Hydroquinone (R01253, EC 1.5.5.2). Catalysed by RHH-type transcriptional regulator, proline utilization regulon repressor / proline dehydrogenase / delta 1-pyrroline-5-carboxylate dehydrogenase: putA (MJ205_19175).
(2) (S)-1-Pyrroline-5-carboxylate <=> L-Glutamate 5-semialdehyde. L-Glutamate 5-semialdehyde <=> (S)-1-Pyrroline-5-carboxylate + H2O (R03314). Non-enzymatic.
(3) L-Glutamate 5-semialdehyde <=> L-Glutamate. L-Glutamate 5-semialdehyde + NADP+ + H2O <=> L-Glutamate + NADPH + H+ (R13148, EC 1.2.1.88). Catalysed by RHH-type transcriptional regulator, proline utilization regulon repressor / proline dehydrogenase / delta 1-pyrroline-5-carboxylate dehydrogenase: putA.

[Pentose phosphate pathway (Pentose phosphate cycle) (module M00004, partly present)]
(1) beta-D-Glucose 6-phosphate <=> D-Glucono-1,5-lactone 6-phosphate. beta-D-Glucose 6-phosphate + NADP+ <=> D-Glucono-1,5-lactone 6-phosphate + NADPH + H+ (R02736, EC 1.1.1.363, 1.1.1.49). Catalysed by glucose-6-phosphate 1-dehydrogenase: zwf (MJ205_16075). Alternatively: beta-D-Glucose 6-phosphate + NAD+ <=> D-Glucono-1,5-lactone 6-phosphate + NADH + H+ (R10907, EC 1.1.1.363). Catalysed by glucose-6-phosphate 1-dehydrogenase: zwf.
(2) D-Glucono-1,5-lactone 6-phosphate <=> 6-Phospho-D-gluconate. Reaction R02035.
(3) 6-Phospho-D-gluconate <=> D-Ribulose 5-phosphate. Reaction R01528 or R10221.
(4) D-Ribulose 5-phosphate <=> D-Xylulose 5-phosphate. Reaction R01529 (rpe), as in step 4 of module M00007.
(5) From the product of step 3: D-Ribulose 5-phosphate <=> D-Ribose 5-phosphate. Reaction R01056 (rpiA), as in step 5 of module M00007.
(6) D-Ribose 5-phosphate + D-Xylulose 5-phosphate <=> Sedoheptulose 7-phosphate + D-Glyceraldehyde 3-phosphate. Reaction R01641 (tkt), as in step 3 of module M00007.
(7) Sedoheptulose 7-phosphate + D-Glyceraldehyde 3-phosphate <=> D-Erythrose 4-phosphate + D-Fructose 6-phosphate. Reaction R08575 (tal), as in step 2 of module M00007.
(8) D-Erythrose 4-phosphate + D-Xylulose 5-phosphate <=> D-Fructose 6-phosphate + D-Glyceraldehyde 3-phosphate. Reaction R01067 (tkt), as in step 1 of module M00007.
(9) D-Fructose 6-phosphate <=> alpha-D-Glucose 6-phosphate. alpha-D-Glucose 6-phosphate <=> D-Fructose 6-phosphate (R13199, EC 5.3.1.9). Catalysed by glucose-6-phosphate isomerase: pgi (MJ205_16065).
(10) alpha-D-Glucose 6-phosphate <=> beta-D-Glucose 6-phosphate (R02739, EC 5.3.1.9). Catalysed by glucose-6-phosphate isomerase: pgi.

[Reductive pentose phosphate cycle (Calvin cycle) (module M00165, partly present)]
(1) CO2 + D-Ribulose 1,5-bisphosphate <=> 3-Phospho-D-glycerate. Reaction R00024.
(2) 3-Phospho-D-glycerate <=> 3-Phospho-D-glyceroyl phosphate. Reaction R01512.
(3) 3-Phospho-D-glyceroyl phosphate <=> D-Glyceraldehyde 3-phosphate. Reaction R01061 (gap), as in step 2 of module M00002.
(4) D-Glyceraldehyde 3-phosphate <=> Glycerone phosphate. Reaction R01015 (tpiA), as in step 1 of module M00002.
(5) D-Glyceraldehyde 3-phosphate + Glycerone phosphate <=> D-Fructose 1,6-bisphosphate. D-Fructose 1,6-bisphosphate <=> Glycerone phosphate + D-Glyceraldehyde 3-phosphate (R01068, EC 4.1.2.13). Catalysed by fructose-bisphosphate aldolase, class II: fba (MJ205_18340).
(6) D-Fructose 1,6-bisphosphate <=> D-Fructose 6-phosphate. Reaction R00762.
(7) D-Fructose 6-phosphate + D-Glyceraldehyde 3-phosphate <=> D-Erythrose 4-phosphate + D-Xylulose 5-phosphate. Reaction R01067 (tkt), as in step 1 of module M00007.
(8) D-Erythrose 4-phosphate + Glycerone phosphate <=> Sedoheptulose 1,7-bisphosphate. Sedoheptulose 1,7-bisphosphate <=> Glycerone phosphate + D-Erythrose 4-phosphate (R01829, EC 4.1.2.13). Catalysed by fructose-bisphosphate aldolase, class II: fba.
(9) From the product of step 7: D-Erythrose 4-phosphate + D-Fructose 6-phosphate <=> Sedoheptulose 7-phosphate + D-Glyceraldehyde 3-phosphate. Reaction R08575 (tal), as in step 2 of module M00007.
(10) From the product of step 8: Sedoheptulose 1,7-bisphosphate <=> Sedoheptulose 7-phosphate. Reaction R01845.
(11) Sedoheptulose 7-phosphate + D-Glyceraldehyde 3-phosphate <=> D-Ribose 5-phosphate + D-Xylulose 5-phosphate. Reaction R01641 (tkt), as in step 3 of module M00007.
(12) D-Ribose 5-phosphate <=> D-Ribulose 5-phosphate. Reaction R01056 (rpiA), as in step 5 of module M00007.
(13) From the product of step 11: D-Xylulose 5-phosphate <=> D-Ribulose 5-phosphate. Reaction R01529 (rpe), as in step 4 of module M00007.
(14) D-Ribulose 5-phosphate <=> D-Ribulose 1,5-bisphosphate. Reaction R01523.

[Cobalamin biosynthesis, aerobic, uroporphyrinogen III => precorrin 2 => cobyrinate a,c-diamide (module M00925, partly present)]
(1) Uroporphyrinogen III <=> Precorrin 2. 2 S-Adenosyl-L-methionine + Uroporphyrinogen III <=> 2 S-Adenosyl-L-homocysteine + Precorrin 2 (R03194, EC 2.1.1.107). Catalysed by uroporphyrin-III C-methyltransferase: cobA (MJ205_13600).
(2) Precorrin 2 <=> Precorrin 3A. S-Adenosyl-L-methionine + Precorrin 2 <=> S-Adenosyl-L-homocysteine + Precorrin 3A + H+ (R03948, EC 2.1.1.130). Catalysed by precorrin-2/cobalt-factor-2 C20-methyltransferase: cobI (MJ205_16760).
(3) Precorrin 3A <=> Precorrin 3B. Precorrin 3A + Oxygen + NADH + H+ <=> Precorrin 3B + NAD+ + H2O (R05217, EC 1.14.13.83). Catalysed by precorrin-3B synthase: cobG (MJ205_16750).
(4) Precorrin 3B <=> Precorrin 4. S-Adenosyl-L-methionine + Precorrin 3B <=> S-Adenosyl-L-homocysteine + Precorrin 4 (R05180, EC 2.1.1.131). Catalysed by precorrin-3B C17-methyltransferase / cobalt-factor III methyltransferase: cobJ (MJ205_16765).
(5) Precorrin 4 <=> Precorrin 5. S-Adenosyl-L-methionine + Precorrin 4 <=> S-Adenosyl-L-homocysteine + Precorrin 5 (R05181, EC 2.1.1.133). Catalysed by precorrin-4/cobalt-precorrin-4 C11-methyltransferase: cobM (MJ205_16785).
(6) Precorrin 5 <=> Precorrin 6X. Precorrin 6X + Acetate + S-Adenosyl-L-homocysteine <=> Precorrin 5 + S-Adenosyl-L-methionine + H2O (R05219, EC 2.1.1.152). Catalysed by precorrin-6A synthase: cobF (MJ205_16790).
(7) Precorrin 6X <=> Precorrin 6Y. Reaction R05150.
(8) Precorrin 6Y <=> Precorrin 8X. 2 S-Adenosyl-L-methionine + Precorrin 6Y <=> 2 S-Adenosyl-L-homocysteine + Precorrin 8X + CO2 (R05149, EC 2.1.1.132). Catalysed by precorrin-6B C5,15-methyltransferase / cobalt-precorrin-6B C5,C15-methyltransferase: cbiE (MJ205_16775).
(9) Precorrin 8X <=> Hydrogenobyrinate (R05177, EC 5.4.99.61). Catalysed by precorrin-8X/cobalt-precorrin-8 methylmutase: MJ205_16755.
(10) Hydrogenobyrinate <=> Hydrogenobyrinate a,c diamide. Reaction R05224.
(11) Hydrogenobyrinate a,c diamide <=> Cob(II)yrinate a,c diamide. Hydrogenobyrinate a,c diamide + Cobalt ion + ATP + H2O <=> Cob(II)yrinate a,c diamide + Orthophosphate + ADP + H+ (R05227, EC 6.6.1.2). Catalysed by cobaltochelatase CobN: cobN (MJ205_05360).
